Cardiolipin Biosynthesis CL(a-13:0/20:0/i-22:0/25:0) (SMP0246007)

Organism: Homo sapiens
Category: Metabolite Pathway / Metabolic

Reactions among these elements
1. Dihydroxyacetone phosphate + NADH => Glycerol 3-phosphate + NAD; catalysed by Glycerol-3-phosphate dehydrogenase [NAD(+)], cytoplasmic (GPD1)
2. Anteisotridecanoyl-CoA + Glycerol 3-phosphate => Coenzyme A + LysoPA(a-13:0/0:0); catalysed by Glycerol-3-phosphate acyltransferase (GPAM)

Proteins
Glycerol-3-phosphate dehydrogenase [NAD(+)], cytoplasmic (GPD1, P21695); 1-Acyl-sn-glycerol-3-phosphate acyltransferase epsilon (AGPAT5, Q9NUQ2); Phosphatidate cytidylyltransferase 2 (CDS2, O95674); CDP-diacylglycerol--glycerol-3-phosphate 3-phosphatidyltransferase, mitochondrial (PGS1, Q32NB8); Phosphatidylglycerophosphatase and protein-tyrosine phosphatase 1 (PTPMT1, Q8WUK0); Cardiolipin synthase (CRLS1, Q9UJA2); Glycerol-3-phosphate acyltransferase

Genes in the diagram
GPAM

Metabolites
Anteisotridecanoyl-CoA; Coenzyme A; Cytidine monophosphate; Cytidine triphosphate; Dihydroxyacetone phosphate; Eicosanoyl-CoA; Glycerol 3-phosphate; Hydrogen Ion; LysoPA(a-13:0/0:0); NAD; NADH; PG(16:0/16:0); Phosphate; Pyrophosphate; Water

Description
Cardiolipin (CL) is an important component of the inner mitochondrial membrane where it constitutes about 20% of the total lipid composition. It is essential for the optimal function of numerous enzymes that are involved in mitochondrial energy metabolism (Wikipedia). Cardiolipin biosynthesis occurs mainly in the mitochondria, but there also exists an alternative synthesis route for CDP-diacylglycerol that takes place in the endoplasmic reticulum. This second route may supplement this pathway. All membrane-localized enzymes are coloured dark green in the image. First, dihydroxyacetone phosphate (or glycerone phosphate) from glycolysis is used by the cytosolic enzyme glycerol-3-phosphate dehydrogenase [NAD(+)] to synthesize sn-glycerol 3-phosphate. Second, the mitochondrial outer membrane enzyme glycerol-3-phosphate acyltransferase esterifies an acyl-group to the sn-1 position of sn-glycerol 3-phosphate to form 1-acyl-sn-glycerol 3-phosphate (lysophosphatidic acid or LPA). Third, the enzyme 1-acyl-sn-glycerol-3-phosphate acyltransferase converts LPA into phosphatidic acid (PA or 1,2-diacyl-sn-glycerol 3-phosphate) by esterifying an acyl-group to the sn-2 position of the glycerol backbone. PA is then transferred to the inner mitochondrial membrane to continue cardiolipin synthesis. Fourth, magnesium-dependent phosphatidate cytidylyltransferase catalyzes the conversion of PA into CDP-diacylglycerol. Fifth, CDP-diacylglycerol--glycerol-3-phosphate 3-phosphatidyltransferase synthesizes phosphatidylglycerophosphate (PGP). Sixth, phosphatidylglycerophosphatase and protein-tyrosine phosphatase dephosphorylates PGP to form phosphatidylglycerol (PG). Last, cardiolipin synthase catalyzes the synthesis of cardiolipin by transferring a phosphatidyl group from a second CDP-diacylglycerol to PG. It requires a divalent metal cation cofactor.

References
PMID 16678169, PMID 21173190, PMID 22409430, PMID 16460752, PMID 24549054, PMID 7772607, PMID 14702039, PMID 17974005